One subsystem of model_PCC7942_SER_SOLARIS (yazid-hoblos/SOLARIS), a genome-scale metabolic model of an organism or community that the file does not name: 3 reactions and 2 genes.
The model file names no subsystems; reactions are grouped by the subsystem or pathway that their identifiers have in BiGG, VMH, KEGG or MetaCyc, so a group may be only a fragment of its pathway.

- 4 Hydroxy 2 oxoglutarate => Glyoxylate + Pyruvate in the cytosol. 2-dehydro-3-deoxy-phosphogluconate aldolase (EC 4.1.3.16, 4.1.3.42), encoded by SYNPCC7942_RS00090. Rhea 18171, 18172; KEGG R00470; MetaNetX MNXR97219.
- Glyoxylate + H2O + O2 <=> Hydrogen peroxide + H+ + Oxalate in the cytosol. Glyoxylate dehydrogenase (EC 1.2.3.5), no gene assigned. Rhea 14839, 14838; KEGG R00466; MetaNetX MNXR100305.
- 2-Hydroxy-3-oxopropanoate + H+ + NADPH => (R)-Glycerate + NADP+ in the cytosol. Tartronate semialdehyde reductase (NADP), encoded by SYNPCC7942_RS09420.

Subsystem: Glyoxylate and dicarboxylate metabolism